Biosynthesis of vancomycin group antibiotics in Synechocystis sp. PCC 6803
Subsystem of Path2Models BMID000000140469, a genome-scale metabolic model of Synechocystis sp. PCC 6803. It holds 1 reaction and 4 genes.
The model assigns no subsystems; reactions are grouped by the KEGG pathway of their KEGG reaction, so a group may be only a fragment of its pathway. Arrows are two-way because the pipeline did not curate directions.

1. dTDPglucose 4,6-hydro-lyase (MNXR5009_i), EC 4.2.1.46
   H2O + dTDP-4-dehydro-6-deoxy-alpha-D-glucose <-> dTDP-alpha-D-glucose  (intracellular)
   Genes: slr0809 or slr0836 or MetaCyc_GJOT_1554_MONOMER or MetaCyc_GJOT_2601_MONOMER

Genes: slr0809, slr0836, MetaCyc_GJOT_1554_MONOMER, MetaCyc_GJOT_2601_MONOMER